One subsystem of The Consensus Genome-Scale Metabolic Model of Yeast (hongzhonglu/yeast_GEM_multi_omics_analysis), a genome-scale metabolic model of Saccharomyces cerevisiae S288C: 15 reactions and 13 genes.

1. alcohol dehydrogenase (glycerol, NADP), EC 1.1.1.-, 1.1.1.21
   D-glyceraldehyde + H+ + NADPH => glycerol + NADP(+)  (cytoplasm)
   Genes: YPR1 or GRE3
   KEGG R01041

2. aldehyde dehydrogenase (2-methylbutanol, NADP), EC 1.1.1.-, 1.1.1.2
   2-methylbutanal + H+ + NADPH => 2-methylbutanol + NADP(+)  (cytoplasm)
   Genes: ADH7 or YPR1 or ADH6

3. aldehyde dehydrogenase (2-phenylethanol, NADP), EC 1.1.1.2
   H+ + NADPH + phenylacetaldehyde => 2-phenylethanol + NADP(+)  (cytoplasm)
   Genes: ADH7 or ADH6

4. aldehyde dehydrogenase (isoamyl alcohol, NADP), EC 1.1.1.2
   3-methylbutanal + H+ + NADPH => isoamylol + NADP(+)  (cytoplasm)
   Genes: ADH7 or ADH6
   KEGG R05686

5. aldehyde dehydrogenase (isobutyl alcohol, NADP), EC 1.1.1.2
   H+ + isobutyraldehyde + NADPH => isobutanol + NADP(+)  (cytoplasm)
   Genes: ADH7 or ADH6

6. arabinose reductase, EC 1.1.1.-, 1.1.1.21
   H+ + L-arabinose + NADPH => L-arabinitol + NADP(+)  (cytoplasm)
   Genes: GRE3
   KEGG R01759

7. D-sorbitol dehydrogenase (D-fructose producing), EC 1.1.1.14
   D-glucitol + NAD => D-fructose + H+ + NADH  (cytoplasm)
   Genes: SOR2 or SOR1
   KEGG R00875

8. endopolygalacturonase, EC 3.2.1.15
   H2O + pectin => D-galacturonate  (extracellular)
   Genes: PGU1

9. L-lactaldehyde:NADP+ 1-oxidoreductase, EC 1.1.1.-, 1.1.1.21, 1.1.1.265, 1.1.1.283
   H+ + methylglyoxal + NADPH => (S)-lactaldehyde + NADP(+)  (cytoplasm)
   Genes: GRE3 or GRE2
   KEGG R02260

10. L-sorbitol dehydrogenase (L-sorbose-producing), EC 1.1.1.14
   L-glucitol + NAD => H+ + L-sorbose + NADH  (cytoplasm)
   Genes: SOR1

11. ribulose 5-phosphate 3-epimerase, EC 5.1.3.1
   D-ribulose 5-phosphate <=> D-xylulose 5-phosphate  (cytoplasm)
   Genes: RPE1
   KEGG R01529

12. UTP-glucose-1-phosphate uridylyltransferase, EC 2.7.7.9
   D-glucose 1-phosphate + H+ + UTP <=> diphosphate + UDP-D-glucose  (cytoplasm)
   Genes: YHL012W or UGP1
   KEGG R00289

13. xylose reductase, EC 1.1.1.-, 1.1.1.21
   D-xylose + H+ + NADPH => NADP(+) + xylitol  (cytoplasm)
   Genes: GRE3
   KEGG R01431

14. xylitol dehydrogenase (D-xyulose-forming), EC 1.1.1.9
   NAD + xylitol => D-xylulose + H+ + NADH  (cytoplasm)
   Genes: XYL2
   KEGG R01896

15. xylulokinase, EC 2.7.1.17
   ATP + D-xylulose => ADP + D-xylulose 5-phosphate + H+  (cytoplasm)
   Genes: XKS1
   KEGG R01639

Subsystem: Pentose and glucuronate interconversions